A KEGG organism pathway
Organism: Wolbachia endosymbiont of Carposina sasakii (Prokaryotes > Bacteria > Alphaproteobacteria > Wolbachia)
Projected from a reference pathway through KEGG orthologs, so not all of it need apply to this organism.

[Reaction sequence 1 (genes listed for only part of it)]
1. L-Aspartate => 4-Phospho-L-aspartate. ATP + L-Aspartate <=> ADP + 4-Phospho-L-aspartate (R00480, EC 2.7.2.4). Catalysed by aspartate kinase: wCauA_00745.
2. 4-Phospho-L-aspartate => L-Aspartate 4-semialdehyde. L-Aspartate 4-semialdehyde + Orthophosphate + NADP+ <=> 4-Phospho-L-aspartate + NADPH + H+ (R02291, EC 1.2.1.11). Catalysed by aspartate-semialdehyde dehydrogenase: wCauA_00710.
3. L-Aspartate 4-semialdehyde => (2S,4S)-4-Hydroxy-2,3,4,5-tetrahydrodipicolinate. L-Aspartate 4-semialdehyde + Pyruvate <=> (2S,4S)-4-Hydroxy-2,3,4,5-tetrahydrodipicolinate + H2O (R10147, EC 4.3.3.7). Catalysed by 4-hydroxy-tetrahydrodipicolinate synthase: wCauA_04620.
4. (2S,4S)-4-Hydroxy-2,3,4,5-tetrahydrodipicolinate => 2,3,4,5-Tetrahydrodipicolinate. 2,3,4,5-Tetrahydrodipicolinate + NAD+ + H2O <=> (2S,4S)-4-Hydroxy-2,3,4,5-tetrahydrodipicolinate + NADH + H+ (R04198, EC 1.17.1.8). Catalysed by 4-hydroxy-tetrahydrodipicolinate reductase: wCauA_04320. Alternatively: 2,3,4,5-Tetrahydrodipicolinate + NADP+ + H2O <=> (2S,4S)-4-Hydroxy-2,3,4,5-tetrahydrodipicolinate + NADPH + H+ (R04199, EC 1.17.1.8). Catalysed by 4-hydroxy-tetrahydrodipicolinate reductase: wCauA_04320.
5. 2,3,4,5-Tetrahydrodipicolinate => N-Succinyl-2-L-amino-6-oxoheptanedioate. Succinyl-CoA + 2,3,4,5-Tetrahydrodipicolinate + H2O <=> CoA + N-Succinyl-2-L-amino-6-oxoheptanedioate (R04365, EC 2.3.1.117). Catalysed by 2,3,4,5-tetrahydropyridine-2,6-dicarboxylate N-succinyltransferase: dapD (wCauA_05230).
6. N-Succinyl-2-L-amino-6-oxoheptanedioate <=> N-Succinyl-LL-2,6-diaminoheptanedioate. N-Succinyl-LL-2,6-diaminoheptanedioate + 2-Oxoglutarate <=> N-Succinyl-2-L-amino-6-oxoheptanedioate + L-Glutamate (R04475, EC 2.6.1.17). Catalysed by acetylornithine/N-succinyldiaminopimelate aminotransferase: wCauA_03130, wCauA_03435.
7. N-Succinyl-LL-2,6-diaminoheptanedioate => LL-2,6-Diaminoheptanedioate. N-Succinyl-LL-2,6-diaminoheptanedioate + H2O <=> Succinate + LL-2,6-Diaminoheptanedioate (R02734, EC 3.5.1.18). Catalysed by succinyl-diaminopimelate desuccinylase: dapE (wCauA_04560).
8. LL-2,6-Diaminoheptanedioate <=> meso-2,6-Diaminoheptanedioate (R02735, EC 5.1.1.7). Catalysed by diaminopimelate epimerase: wCauA_00940.
9. meso-2,6-Diaminoheptanedioate => L-Lysine. Reaction R00451. No gene is listed for this step.

[Further reactions]
- meso-2,6-Diaminoheptanedioate => UDP-N-acetylmuramoyl-L-alanyl-gamma-D-glutamyl-meso-2,6-diaminopimelate. ATP + UDP-N-acetylmuramoyl-L-alanyl-D-glutamate + meso-2,6-Diaminoheptanedioate <=> ADP + Orthophosphate + UDP-N-acetylmuramoyl-L-alanyl-gamma-D-glutamyl-meso-2,6-diaminopimelate (R02788, EC 6.3.2.13). Catalysed by UDP-N-acetylmuramoyl-L-alanyl-D-glutamate--2,6-diaminopimelate ligase: wCauA_06755.
- UDP-N-acetylmuramoyl-L-alanyl-gamma-D-glutamyl-meso-2,6-diaminopimelate => UDP-N-acetylmuramoyl-L-alanyl-D-glutamyl-6-carboxy-L-lysyl-D-alanyl-D-alanine. ATP + UDP-N-acetylmuramoyl-L-alanyl-gamma-D-glutamyl-meso-2,6-diaminopimelate + D-Alanyl-D-alanine <=> ADP + Orthophosphate + UDP-N-acetylmuramoyl-L-alanyl-D-glutamyl-6-carboxy-L-lysyl-D-alanyl-D-alanine (R04617, EC 6.3.2.10). Catalysed by UDP-N-acetylmuramoyl-tripeptide--D-alanyl-D-alanine ligase: wCauA_00535.

[Compounds on the reference map, across all species]
Acetyl-CoA; 2-Oxoglutarate; L-Lysine; L-Aspartate; L-Homoserine; 2-Oxoadipate; L-Aspartate 4-semialdehyde; N6-(L-1,3-Dicarboxypropyl)-L-lysine; LL-2,6-Diaminoheptanedioate; meso-2,6-Diaminoheptanedioate; L-2-Aminoadipate; (R)-2-Hydroxybutane-1,2,4-tricarboxylate; 4-Phospho-L-aspartate; L-2-Amino-6-oxoheptanedioate; 2,3,4,5-Tetrahydrodipicolinate; (Z)-But-1-ene-1,2,4-tricarboxylate; L-2-Aminoadipate 6-semialdehyde; N6-Acetyl-LL-2,6-diaminoheptanedioate; N-Succinyl-LL-2,6-diaminoheptanedioate; N-Succinyl-2-L-amino-6-oxoheptanedioate; UDP-N-acetylmuramoyl-L-alanyl-gamma-D-glutamyl-meso-2,6-diaminopimelate; UDP-N-acetylmuramoyl-L-alanyl-D-glutamyl-6-carboxy-L-lysyl-D-alanyl-D-alanine; alpha-Aminoadipoyl-S-acyl enzyme; N-Acetyl-L-2-amino-6-oxopimelate; L-2-Aminoadipate adenylate; Homoisocitrate; L-Pyrrolysine; LysW-gamma-L-alpha-aminoadipate; LysW-gamma-L-alpha-aminoadipyl 6-phosphate; LysW-gamma-L-alpha-aminoadipate 6-semialdehyde; LysW-gamma-L-lysine; (2S,4S)-4-Hydroxy-2,3,4,5-tetrahydrodipicolinate; (2R,3R)-3-Methylornithine; (2R,3R)-3-Methylornithinyl-N6-lysine; (2R,3R)-3-Methylglutamyl-5-semialdehyde-N6-lysine

This pathway is Lysine biosynthesis - Wolbachia endosymbiont of Carposina sasakii.
KEGG pathway wec00300
Class: Metabolism > Amino acid metabolism

[Related pathways]
- Glycolysis / Gluconeogenesis; Citrate cycle (TCA cycle); Alanine, aspartate and glutamate metabolism; Glycine, serine and threonine metabolism; Lysine degradation; Peptidoglycan biosynthesis; Pyruvate metabolism
